A KEGG organism pathway
Organism: Variovorax paradoxus S110 (Prokaryotes > Bacteria > Betaproteobacteria > Variovorax) (part 9 of 10)
Projected from a reference pathway through KEGG orthologs, so not all of it need apply to this organism.

## Further reactions
  4-Guanidinobutanamide <=> 4-Guanidinobutanoate. 4-Guanidinobutanamide + H2O <=> 4-Guanidinobutanoate + Ammonia (R03180, EC 3.5.1.4). Catalysed by amidase: Vapar_0135, Vapar_0709, Vapar_0825, Vapar_0848, Vapar_5248.
  4-Guanidinobutanoate <=> 4-Aminobutanoate. 4-Guanidinobutanoate + H2O <=> 4-Aminobutanoate + Urea (R01990, EC 3.5.3.7). Catalysed by guanidinobutyrase: Vapar_4700.
  D-Arginine <=> 5-Guanidino-2-oxopentanoate. D-Arginine + 2-Oxo acid <=> 5-Guanidino-2-oxopentanoate + D-Amino acid (R02924, EC 2.6.1.21). Catalysed by D-alanine transaminase: Vapar_4878.
  Indole <=> L-Tryptophan. L-Serine + Indole <=> L-Tryptophan + H2O (R00674, EC 4.2.1.20). Catalysed by tryptophan synthase alpha chain: Vapar_1414; tryptophan synthase beta chain: Vapar_1415.
  Pyridoxal phosphate <=> Pyridoxamine phosphate. Pyridoxamine phosphate + H2O + Oxygen <=> Pyridoxal phosphate + Ammonia + Hydrogen peroxide (R00277, EC 1.4.3.5). Catalysed by pyridoxamine 5'-phosphate oxidase: Vapar_3713.
  D-Gluconic acid <=> D-Glucono-1,5-lactone. D-Glucono-1,5-lactone + H2O <=> D-Gluconic acid (R01519, EC 3.1.1.17). Catalysed by gluconolactonase: Vapar_0705, Vapar_3342, Vapar_5446.
  D-Glucono-1,5-lactone <=> D-Glucose. D-Glucose + Ubiquinone <=> D-Glucono-1,5-lactone + Ubiquinol (R06620, EC 1.1.5.2). Catalysed by quinoprotein glucose dehydrogenase: Vapar_5020.
  D-Gluconic acid <=> 6-Phospho-D-gluconate. ATP + D-Gluconic acid <=> ADP + 6-Phospho-D-gluconate (R01737, EC 2.7.1.12). Catalysed by gluconokinase: Vapar_6143.
  2-Dehydro-3-deoxy-D-gluconate <=> (4S)-4,6-Dihydroxy-2,5-dioxohexanoate. 2-Dehydro-3-deoxy-D-gluconate + NAD+ <=> (4S)-4,6-Dihydroxy-2,5-dioxohexanoate + NADH + H+ (R01542, EC 1.1.1.127). Catalysed by 2-dehydro-3-deoxy-D-gluconate 5-dehydrogenase: Vapar_1225.
  O-Phospho-L-serine <=> L-Cysteine. O-Phospho-L-serine + Hydrogen sulfide <=> L-Cysteine + Orthophosphate (R07274, EC 2.5.1.47). Catalysed by cysteine synthase: Vapar_0865, Vapar_3479.
  Thymine <=> Thymidine. Thymidine + Orthophosphate <=> Thymine + 2-Deoxy-D-ribose 1-phosphate (R01570, EC 2.4.2.2). Catalysed by purine/pyrimidine-nucleoside phosphorylase: Vapar_3765.
  dTTP <=> dTMP. dTTP + H2O <=> dTMP + Diphosphate (R11323, EC 3.6.1.-). Catalysed by nucleoside triphosphate pyrophosphatase: Vapar_2689.
  Thymidine <=> dTMP. dTMP + H2O <=> Thymidine + Orthophosphate (R01569, EC 3.1.3.5). Catalysed by 5'-nucleotidase: Vapar_1070, Vapar_3482; 5'/3'-nucleotidase: Vapar_1797.
  7,8-Diaminononanoate <=> 8-Amino-7-(carboxyamino)nonanoate. 7,8-Diaminononanoate + CO2 <=> 8-Amino-7-(carboxyamino)nonanoate (R12933, EC 6.3.3.3). Catalysed by dethiobiotin synthetase: Vapar_2812.
  3-Hydroxypimeloyl-CoA <=> 3-Oxopimeloyl-CoA. 3-Hydroxypimeloyl-CoA + NAD+ <=> 3-Oxopimeloyl-CoA + NADH + H+ (R05305, EC 1.1.1.35). Catalysed by 3-hydroxyacyl-CoA dehydrogenase / enoyl-CoA hydratase / 3-hydroxybutyryl-CoA epimerase: Vapar_5874; 3-hydroxyacyl-CoA dehydrogenase: Vapar_0812, Vapar_0844, Vapar_2925.
  3-Oxopimeloyl-CoA <=> Glutaryl-CoA. 3-Oxopimeloyl-CoA + CoA <=> Glutaryl-CoA + Acetyl-CoA (R05586, EC 2.3.1.16). Catalysed by acetyl-CoA acyltransferase: Vapar_0814, Vapar_3455.
  Biotin <=> Biotinyl-5'-AMP. ATP + Biotin <=> Diphosphate + Biotinyl-5'-AMP (R01074, EC 6.3.4.15). Catalysed by BirA family transcriptional regulator, biotin operon repressor / biotin---[acetyl-CoA-carboxylase] ligase: Vapar_5200.
  Biotinyl-5'-AMP <=> Holo-[carboxylase]. Biotinyl-5'-AMP + Apo-[carboxylase] <=> AMP + Holo-[carboxylase] (R05145, EC 6.3.4.15). Catalysed by BirA family transcriptional regulator, biotin operon repressor / biotin---[acetyl-CoA-carboxylase] ligase: Vapar_5200.
  (S)-Allantoin <=> (R)(-)-Allantoin (R03925, EC 5.1.99.3). Catalysed by allantoin racemase: Vapar_3936, Vapar_4276.
  (S)-Ureidoglycolate <=> Urea. (S)-Ureidoglycolate <=> Glyoxylate + Urea (R00776, EC 4.3.2.3). Catalysed by ureidoglycolate lyase: Vapar_0846.
  Urea-1-carboxylate <=> CO2. Urea-1-carboxylate + H2O <=> 2 CO2 + 2 Ammonia (R00005, EC 3.5.1.54). Catalysed by allophanate hydrolase: Vapar_0265.
  Urea <=> HCO3-. Urea + 2 H2O <=> HCO3- + 2 Ammonia (R13420, EC 3.5.1.5). Catalysed by urease subunit alpha: Vapar_4243; urease subunit beta: Vapar_4242; urease subunit gamma: Vapar_4240.
  HCO3- <=> CO2. HCO3- + H+ <=> CO2 + H2O (R10092, EC 4.2.1.1). Catalysed by carbonic anhydrase: Vapar_4734, Vapar_4750.
  alpha-Maltose 1-phosphate <=> Amylose. alpha-Maltose 1-phosphate + Amylose(n) <=> Orthophosphate + Amylose(n+2) (R09994, EC 2.4.99.16). Catalysed by starch synthase (maltosyl-transferring): Vapar_1979.
  Starch <=> alpha-D-Glucose. Starch + H2O <=> D-Glucose + Starch (R01790, EC 3.2.1.3). Catalysed by glucoamylase: Vapar_5525.
  Starch <=> Dextrin. Starch <=> Dextrin + Maltose (R02112, EC 3.2.1.1). Catalysed by maltose alpha-D-glucosyltransferase / alpha-amylase: Vapar_1968, Vapar_1980.
  Maltodextrin <=> Maltose. Maltodextrin + H2O <=> Maltose (R11262, EC 3.2.1.1). Catalysed by maltose alpha-D-glucosyltransferase / alpha-amylase: Vapar_1968, Vapar_1980.
  Maltose <=> D-Glucose. Maltose + H2O <=> 2 D-Glucose (R00028, EC 3.2.1.20). Catalysed by alpha-glucosidase: Vapar_0416, Vapar_1969, Vapar_5528.
  Maltose <=> alpha,alpha-Trehalose (R01557, EC 5.4.99.16). Catalysed by maltose alpha-D-glucosyltransferase / alpha-amylase: Vapar_1968, Vapar_1980.
  Maltose <=> D-Glucose. Amylose + n D-Glucose <=> n Maltose (R05196, EC 2.4.1.25). Catalysed by 4-alpha-glucanotransferase: Vapar_1984.
  S-Adenosyl-L-homocysteine <=> S-Inosyl-L-homocysteine. S-Adenosyl-L-homocysteine + H2O <=> S-Inosyl-L-homocysteine + Ammonia (R00193, EC 3.5.4.28). Catalysed by 5-methylthioadenosine/S-adenosylhomocysteine deaminase: Vapar_6058.
  Tetrahydrobiopterin <=> 4a-Hydroxytetrahydrobiopterin. L-Phenylalanine + Tetrahydrobiopterin + Oxygen <=> L-Tyrosine + 4a-Hydroxytetrahydrobiopterin (R07211, EC 1.14.16.1). Catalysed by phenylalanine-4-hydroxylase: Vapar_4768.
  4a-Hydroxytetrahydrobiopterin <=> Dihydrobiopterin. 4a-Hydroxytetrahydrobiopterin <=> Dihydrobiopterin + H2O (R04734, EC 4.2.1.96). Catalysed by 4a-hydroxytetrahydrobiopterin dehydratase: Vapar_1481.
  Tetrahydrobiopterin <=> 7,8-Dihydrobiopterin. Tetrahydrobiopterin + NADP+ <=> 7,8-Dihydrobiopterin + NADPH + H+ (R11765, EC 1.5.1.3). Catalysed by dihydrofolate reductase: Vapar_1663.
  L-Ornithine <=> L-Proline. L-Ornithine <=> L-Proline + Ammonia (R00671, EC 4.3.1.12). Catalysed by ornithine cyclodeaminase: Vapar_4693.
  O-Acetyl-L-serine <=> S-Sulfo-L-cysteine. O-Acetyl-L-serine + Thiosulfate <=> S-Sulfo-L-cysteine + Acetate (R03132, EC 2.5.1.144). Catalysed by S-sulfo-L-cysteine synthase (O-acetyl-L-serine-dependent): Vapar_1296.
  Naringenin <=> Naringenin 7-O-beta-D-glucoside. Naringenin 7-O-beta-D-glucoside + H2O <=> Naringenin + beta-D-Glucose (R13081, EC 3.2.1.21). Catalysed by beta-glucosidase: Vapar_3136, Vapar_5523.
  (S)-3-Sulfolactate <=> 3-Sulfopyruvate. (S)-3-Sulfolactate + NAD+ <=> 3-Sulfopyruvate + NADH + H+ (R05693, EC 1.1.1.310). Catalysed by (S)-sulfolactate dehydrogenase: Vapar_3820.
  (2R)-3-Sulfolactate <=> 3-Sulfopyruvate. (2R)-3-Sulfolactate + NADP+ <=> 3-Sulfopyruvate + NADPH + H+ (R07137, EC 1.1.1.338). Catalysed by (2R)-3-sulfolactate dehydrogenase (NADP+): Vapar_3821.
  (2R)-3-Sulfolactate <=> Pyruvate. (2R)-3-Sulfolactate <=> Pyruvate + HSO3- (R07633, EC 4.4.1.24). Catalysed by (2R)-sulfolactate sulfo-lyase subunit alpha: Vapar_3818; (2R)-sulfolactate sulfo-lyase subunit beta: Vapar_3819.
  (S)-4-Hydroxymandelonitrile <=> Dhurrin. Dhurrin + H2O <=> (S)-4-Hydroxymandelonitrile + beta-D-Glucose (R10035, EC 3.2.1.21). Catalysed by beta-glucosidase: Vapar_3136, Vapar_5523.
  Reduced FMN <=> FMN. Reduced FMN + NADP+ <=> FMN + NADPH + H+ (R05706, EC 1.5.1.38). Catalysed by FMN reductase: Vapar_1902, Vapar_2980.
  Reduced FMN <=> Dimethylbenzimidazole. Reduced FMN + Oxygen <=> Dimethylbenzimidazole + D-Erythrose 4-phosphate + H2O (R09083, EC 1.13.11.79). Catalysed by 5,6-dimethylbenzimidazole synthase: Vapar_2554.
  2-Hydroxyhepta-2,4-dienedioate <=> 2,4-Dihydroxyhept-2-enedioate. 2-Hydroxyhepta-2,4-dienedioate + H2O <=> 2,4-Dihydroxyhept-2-enedioate (R06897, EC 4.2.1.-). Catalysed by 2-oxo-hept-3-ene-1,7-dioate hydratase: Vapar_0240.
  2-Oxohept-3-enedioate <=> 2,4-Dihydroxyhept-2-enedioate. 2-Oxohept-3-enedioate + H2O <=> 2,4-Dihydroxyhept-2-enedioate (R04132, EC 4.2.1.-). Catalysed by 2-oxo-hept-3-ene-1,7-dioate hydratase: Vapar_0240.
  L-Ribulose 5-phosphate <=> L-Ribulose. ATP + L-Ribulose <=> ADP + L-Ribulose 5-phosphate (R02439, EC 2.7.1.16). Catalysed by ribulokinase: Vapar_0340.
  S-(Hydroxymethyl)glutathione <=> S-Formylglutathione. S-(Hydroxymethyl)glutathione + NAD+ <=> S-Formylglutathione + NADH + H+ (R06983, EC 1.1.1.284). Catalysed by S-(hydroxymethyl)glutathione dehydrogenase / alcohol dehydrogenase: Vapar_1703.
  S-Formylglutathione <=> Formate. S-Formylglutathione + H2O <=> Formate + Glutathione (R00527, EC 3.1.2.12). Catalysed by S-formylglutathione hydrolase: Vapar_1701.
  5,6,7,8-Tetrahydromethanopterin + Formaldehyde <=> 5,10-Methylenetetrahydromethanopterin. 5,6,7,8-Tetrahydromethanopterin + Formaldehyde <=> 5,10-Methylenetetrahydromethanopterin + H2O (R08058, EC 4.2.1.147). Catalysed by 5,6,7,8-tetrahydromethanopterin hydro-lyase: Vapar_3063, Vapar_3079.
  D-Galacturonate <=> D-Galactaro-1,5-lactone. D-Galacturonate + NAD+ <=> D-Galactaro-1,5-lactone + NADH + H+ (R10841, EC 1.1.1.203). Catalysed by uronate dehydrogenase: Vapar_1726, Vapar_5888.
  D-Galactaro-1,4-lactone <=> 5-Dehydro-4-deoxy-D-glucarate (R10847, EC 5.5.1.27). Catalysed by D-galactarolactone cycloisomerase: Vapar_5519.
  Molybdoenzyme molybdenum cofactor <=> Guanylyl molybdenum cofactor. Molybdoenzyme molybdenum cofactor + GTP <=> Guanylyl molybdenum cofactor + Diphosphate (R11581, EC 2.7.7.77). Catalysed by molybdenum cofactor guanylyltransferase: Vapar_2342.
  Molybdoenzyme molybdenum cofactor <=> Cytidylyl molybdenum cofactor. Molybdoenzyme molybdenum cofactor + CTP <=> Cytidylyl molybdenum cofactor + Diphosphate (R11582, EC 2.7.7.76). Catalysed by molybdenum cofactor cytidylyltransferase: Vapar_3712.
  Ureidoacrylate <=> Aminoacrylate. Ureidoacrylate + H2O <=> Aminoacrylate + Carbamate (R09980, EC 3.5.1.110). Catalysed by ureidoacrylate peracid hydrolase: Vapar_0804, Vapar_4839, Vapar_6045.
  5-Oxoproline <=> L-Glutamate. ATP + 5-Oxoproline + 2 H2O <=> ADP + Orthophosphate + L-Glutamate (R00251, EC 3.5.2.9). Catalysed by 5-oxoprolinase (ATP-hydrolysing): Vapar_3290; 5-oxoprolinase (ATP-hydrolysing) subunit A: Vapar_4365, Vapar_6367; 5-oxoprolinase (ATP-hydrolysing) subunit B: Vapar_4367, Vapar_6364; 5-oxoprolinase (ATP-hydrolysing) subunit C: Vapar_4366, Vapar_6365.
  Propanoate <=> Propanoyl-CoA. ATP + Propanoate + CoA <=> ADP + Orthophosphate + Propanoyl-CoA (R00920, EC 6.2.1.13). Catalysed by acetate---CoA ligase (ADP-forming): Vapar_5497, Vapar_6147.
  Propanoate <=> Propanoyl-CoA. ATP + Propanoate + CoA <=> AMP + Diphosphate + Propanoyl-CoA (R00925, EC 6.2.1.1, 6.2.1.17). Catalysed by acetyl-CoA synthetase: Vapar_2526, Vapar_5367, Vapar_6251; propionyl-CoA synthetase: Vapar_2170.
  Propanoate <=> Propanoyl phosphate. ATP + Propanoate <=> ADP + Propanoyl phosphate (R01353, EC 2.7.2.1). Catalysed by acetate kinase: Vapar_3824.
  D-Tagatose 6-phosphate <=> D-Tagatose 1,6-bisphosphate. D-Tagatose 6-phosphate + ATP <=> D-Tagatose 1,6-bisphosphate + ADP (R03236, EC 2.7.1.11). Catalysed by ATP-dependent phosphofructokinase / diphosphate-dependent phosphofructokinase: Vapar_0440.
  myo-Inositol 4-phosphate <=> myo-Inositol. myo-Inositol 4-phosphate + H2O <=> myo-Inositol + Orthophosphate (R01186, EC 3.1.3.25). Catalysed by myo-inositol-1(or 4)-monophosphatase: Vapar_3566.
  4-Aminobutyraldehyde <=> 4-Aminobutanoate. 4-Aminobutyraldehyde + NADP+ + H2O <=> 4-Aminobutanoate + NADPH + H+ (R01986, EC 1.2.1.3). Catalysed by aldehyde dehydrogenase (NAD+): Vapar_1651, Vapar_2344, Vapar_5977, Vapar_6271.
  4-Aminobutyraldehyde <=> 4-Aminobutanoate. 4-Aminobutyraldehyde + NAD+ + H2O <=> 4-Aminobutanoate + NADH + H+ (R02549, EC 1.2.1.3). Catalysed by aldehyde dehydrogenase (NAD+): Vapar_1651, Vapar_2344, Vapar_5977, Vapar_6271.
  5-Hydroxy-N-formylkynurenine <=> 5-Hydroxykynurenine. 5-Hydroxy-N-formylkynurenine + H2O <=> 5-Hydroxykynurenine + Formate (R04911, EC 3.5.1.9). Catalysed by arylformamidase: Vapar_1533; arylformamidase: Vapar_1449.
  3,4-Dihydroxymandelaldehyde <=> 3,4-Dihydroxyphenylethyleneglycol. 3,4-Dihydroxyphenylethyleneglycol + NAD+ <=> 3,4-Dihydroxymandelaldehyde + NADH + H+ (R04880, EC 1.1.1.1). Catalysed by S-(hydroxymethyl)glutathione dehydrogenase / alcohol dehydrogenase: Vapar_1703.
  Creatinine <=> Creatine. Creatinine + H2O <=> Creatine (R01884, EC 3.5.2.10). Catalysed by creatinine amidohydrolase: Vapar_0737, Vapar_4757, Vapar_5132.
  Creatinine <=> N-Methylhydantoin. Creatinine + H2O <=> N-Methylhydantoin + Ammonia (R02922, EC 3.5.4.21). Catalysed by cytosine/creatinine deaminase: Vapar_2654, Vapar_4756, Vapar_5141.
  N-Methylhydantoin <=> N-Carbamoylsarcosine. ATP + N-Methylhydantoin + 2 H2O <=> ADP + Orthophosphate + N-Carbamoylsarcosine (R03187, EC 3.5.2.14). Catalysed by N-methylhydantoinase A: Vapar_0803, Vapar_5966; N-methylhydantoinase B: Vapar_0802, Vapar_5965.
  L-Glutamate 5-semialdehyde <=> L-Glutamate. L-Glutamate 5-semialdehyde + NAD+ + H2O <=> L-Glutamate + NADH + H+ (R00245, EC 1.2.1.88). Catalysed by RHH-type transcriptional regulator, proline utilization regulon repressor / proline dehydrogenase / delta 1-pyrroline-5-carboxylate dehydrogenase: Vapar_4810.
  Parapyruvate <=> Pyruvate. Parapyruvate <=> 2 Pyruvate (R00008, EC 4.1.3.17). Catalysed by 4-hydroxy-4-methyl-2-oxoglutarate aldolase: Vapar_5585, Vapar_5742, Vapar_5802, Vapar_6071.
  D-Galactose <=> D-Galactonate. D-Galactose + Oxygen + H2O <=> D-Galactonate + Hydrogen peroxide (R01098, EC 1.1.3.9). Catalysed by galactose oxidase: Vapar_2327.
  sn-Glycerol 3-phosphate <=> Glycerone phosphate. sn-Glycerol 3-phosphate + NAD+ <=> Glycerone phosphate + NADH + H+ (R00842, EC 1.1.1.94). Catalysed by glycerol-3-phosphate dehydrogenase (NAD(P)+): Vapar_4099.
  sn-Glycerol 3-phosphate <=> Glycerone phosphate. sn-Glycerol 3-phosphate + NADP+ <=> Glycerone phosphate + NADPH + H+ (R00844, EC 1.1.1.94). Catalysed by glycerol-3-phosphate dehydrogenase (NAD(P)+): Vapar_4099.
  sn-Glycerol 3-phosphate <=> Glycerol. ATP + Glycerol <=> ADP + sn-Glycerol 3-phosphate (R00847, EC 2.7.1.30). Catalysed by glycerol kinase: Vapar_3399.
  sn-Glycerol 3-phosphate <=> Glycerone phosphate. sn-Glycerol 3-phosphate + FAD <=> Glycerone phosphate + FADH2 (R00848, EC 1.1.5.3). Catalysed by glycerol-3-phosphate dehydrogenase: Vapar_0375, Vapar_3397.
  sn-Glycerol 3-phosphate <=> 1-Acyl-sn-glycerol 3-phosphate. Acyl phosphate + sn-Glycerol 3-phosphate <=> 1-Acyl-sn-glycerol 3-phosphate + Orthophosphate (R12241, EC 2.3.1.275). Catalysed by acyl phosphate:glycerol-3-phosphate acyltransferase: Vapar_3772.
  1-Organyl-2-lyso-sn-glycero-3-phosphocholine <=> 1-Radyl-2-acyl-sn-glycero-3-phosphocholine. 1-Radyl-2-acyl-sn-glycero-3-phosphocholine + H2O <=> 1-Organyl-2-lyso-sn-glycero-3-phosphocholine + Carboxylate (R07387, EC 3.1.1.4). Catalysed by phospholipase A1/A2: Vapar_0719.
  1,2-Diacyl-sn-glycerol <=> Phosphatidate. ATP + 1,2-Diacyl-sn-glycerol <=> ADP + Phosphatidate (R02240, EC 2.7.1.107). Catalysed by diacylglycerol kinase (ATP): Vapar_2363.
  1,2-Diacyl-sn-glycerol <=> 3-D-Glucosyl-1,2-diacylglycerol. UDP-glucose + 1,2-Diacyl-sn-glycerol <=> UDP + 3-D-Glucosyl-1,2-diacylglycerol (R02689, EC 2.4.1.315). Catalysed by processive 1,2-diacylglycerol beta-glucosyltransferase: Vapar_4986.
  3-D-Glucosyl-1,2-diacylglycerol <=> Diglucosyldiacylglycerol. 3-D-Glucosyl-1,2-diacylglycerol + UDP-glucose <=> Diglucosyldiacylglycerol + UDP (R04377, EC 2.4.1.315). Catalysed by processive 1,2-diacylglycerol beta-glucosyltransferase: Vapar_4986.
  3-(Methylthio)propanoate <=> 1,2-Dihydroxy-5-(methylthio)pent-1-en-3-one. 1,2-Dihydroxy-5-(methylthio)pent-1-en-3-one + Oxygen <=> 3-(Methylthio)propanoate + Formate + CO (R07363, EC 1.13.11.53). Catalysed by 1,2-dihydroxy-3-keto-5-methylthiopentene dioxygenase: Vapar_3785.
  1-Aminocyclopropane-1-carboxylate <=> 2-Oxobutanoate. 1-Aminocyclopropane-1-carboxylate + H2O <=> 2-Oxobutanoate + Ammonia (R00997, EC 3.5.99.7). Catalysed by 1-aminocyclopropane-1-carboxylate deaminase: Vapar_5099.
  Ethanolamine <=> Acetaldehyde. Ethanolamine <=> Acetaldehyde + Ammonia (R00749, EC 4.3.1.7). Catalysed by ethanolamine ammonia-lyase large subunit: Vapar_3276; ethanolamine ammonia-lyase small subunit: Vapar_3277.
  CDP-diacylglycerol <=> Phosphatidylglycerophosphate. CDP-diacylglycerol + sn-Glycerol 3-phosphate <=> CMP + Phosphatidylglycerophosphate (R01801, EC 2.7.8.5). Catalysed by CDP-diacylglycerol---glycerol-3-phosphate 3-phosphatidyltransferase: Vapar_4658.
  Phosphatidylglycerophosphate <=> Phosphatidylglycerol. Phosphatidylglycerophosphate + H2O <=> Phosphatidylglycerol + Orthophosphate (R02029, EC 3.1.3.27). Catalysed by phosphatidylglycerophosphatase A: Vapar_0484.
  CDP-diacylglycerol + Phosphatidylglycerol <=> Cardiolipin. Phosphatidylglycerol + CDP-diacylglycerol <=> Cardiolipin + CMP (R02030, EC 2.7.8.41). Catalysed by cardiolipin synthase (CMP-forming): Vapar_1784.
  Cardiolipin <=> Phosphatidylglycerol. 2 Phosphatidylglycerol <=> Cardiolipin + Glycerol (R07390, EC 2.7.8.-). Catalysed by cardiolipin synthase A/B: Vapar_0012, Vapar_1743, Vapar_2652, Vapar_6327.
  Cardiolipin <=> Phosphatidylglycerol. Phosphatidylglycerol + Phosphatidylethanolamine <=> Cardiolipin + Ethanolamine (R11062, EC 2.7.8.-). Catalysed by cardiolipin synthase C: Vapar_0142, Vapar_0467, Vapar_1121, Vapar_2014, Vapar_2346, Vapar_4772.
  D-Glucose 6-phosphate <=> D-Glucose. ATP + D-Glucose <=> ADP + D-Glucose 6-phosphate (R00299, EC 2.7.1.2). Catalysed by glucokinase: Vapar_0982.
  D-Glucose 6-phosphate <=> D-Fructose 6-phosphate (R00771, EC 5.3.1.9). Catalysed by glucose-6-phosphate isomerase: Vapar_1103.
  D-Ornithine <=> 5-Amino-2-oxopentanoic acid. D-Ornithine + 2-Oxo acid <=> 5-Amino-2-oxopentanoic acid + D-Amino acid (R02459, EC 2.6.1.21). Catalysed by D-alanine transaminase: Vapar_4878.
  Glutathione <=> Cys-Gly. Glutathione + H2O <=> Cys-Gly + L-Glutamate (R00494, EC 3.4.19.13). Catalysed by gamma-glutamyltranspeptidase / glutathione hydrolase: Vapar_1254, Vapar_1625, Vapar_1640, Vapar_1782.
  Cys-Gly <=> Glycine + L-Cysteine. Cys-Gly + H2O <=> L-Cysteine + Glycine (R00899, EC 3.4.11.1, 3.4.11.2). Catalysed by leucyl aminopeptidase: Vapar_2730; aminopeptidase N: Vapar_3156, Vapar_3793.
  Glutathione <=> (5-L-Glutamyl)-L-amino acid. Glutathione + L-Amino acid <=> Cys-Gly + (5-L-Glutamyl)-L-amino acid (R01262, EC 2.3.2.2). Catalysed by gamma-glutamyltranspeptidase / glutathione hydrolase: Vapar_1254, Vapar_1625, Vapar_1640, Vapar_1782.
  Glutathione <=> R-S-Glutathione. RX + Glutathione <=> Halide + R-S-Glutathione (R03522, EC 2.5.1.18). Catalysed by glutathione S-transferase: Vapar_0042, Vapar_0661, Vapar_0742, Vapar_0990, Vapar_1684, Vapar_1704, Vapar_1744, Vapar_3641, Vapar_3702, Vapar_4634, Vapar_4825, Vapar_4962, Vapar_5166, Vapar_5413, Vapar_5427, Vapar_5431, Vapar_5735, Vapar_5781.
  R-S-Glutathione <=> R-S-Cysteinylglycine. R-S-Glutathione + H2O <=> R-S-Cysteinylglycine + L-Glutamate (R03916, EC 2.3.2.2). Catalysed by gamma-glutamyltranspeptidase / glutathione hydrolase: Vapar_1254, Vapar_1625, Vapar_1640, Vapar_1782.
  R-S-Cysteinylglycine <=> S-Substituted L-cysteine. R-S-Cysteinylglycine + H2O <=> S-Substituted L-cysteine + Glycine (R04951, EC 3.4.11.1, 3.4.11.2). Catalysed by leucyl aminopeptidase: Vapar_2730; aminopeptidase N: Vapar_3156, Vapar_3793.
  Glutathione disulfide <=> Glutathione. 2 Glutathione + NADP+ <=> Glutathione disulfide + NADPH + H+ (R00115, EC 1.8.1.7). Catalysed by glutathione reductase (NADPH): Vapar_4955.
  Glutathione <=> 5-Oxoproline + Cys-Gly. Glutathione <=> Cys-Gly + 5-Oxoproline (R11861, EC 4.3.2.7). Catalysed by glutathione-specific gamma-glutamylcyclotransferase: Vapar_3710, Vapar_5351.
  Glutathione disulfide <=> Glutathione. Hydrogen peroxide + 2 Glutathione <=> Glutathione disulfide + 2 H2O (R00274, EC 1.11.1.9). Catalysed by glutathione peroxidase: Vapar_0226, Vapar_5165.
  Glutathione disulfide <=> Glutathione. 2 Glutathione + ROOH <=> Glutathione disulfide + H2O + ROH (R12578, EC 1.11.1.27). Catalysed by glutaredoxin/glutathione-dependent peroxiredoxin: Vapar_4903.
  L-Fucono-1,5-lactone <=> L-Fuconate. L-Fucono-1,5-lactone + H2O <=> L-Fuconate (R10689, EC 3.1.1.120). Catalysed by L-fucono-1,5-lactonase: Vapar_5317.
  Nitroalkane <=> Nitrite. Ethylnitronate + Oxygen + Reduced FMN <=> Acetaldehyde + Nitrite + FMN + H2O (R00025, EC 1.13.12.16). Catalysed by nitronate monooxygenase: Vapar_3305, Vapar_3371, Vapar_5565, Vapar_6379.
  Peptide <=> L-Proline. Peptide + H2O <=> L-Proline + Peptide (R00135, EC 3.4.11.5). Catalysed by proline iminopeptidase: Vapar_3058.
  (R)-Malate <=> Pyruvate. (R)-Malate + NAD+ <=> Pyruvate + CO2 + NADH + H+ (R00215, EC 1.1.1.83). Catalysed by tartrate dehydrogenase/decarboxylase / D-malate dehydrogenase: Vapar_1027, Vapar_1788, Vapar_5638.
  (R,R)-Tartaric acid <=> Oxaloacetate. (R,R)-Tartaric acid <=> Oxaloacetate + H2O (R00339, EC 4.2.1.32). Catalysed by L(+)-tartrate dehydratase alpha subunit: Vapar_5614; L(+)-tartrate dehydratase beta subunit: Vapar_5613.
  4-Carboxy-4-hydroxy-2-oxoadipate <=> Oxaloacetate. 4-Carboxy-4-hydroxy-2-oxoadipate <=> Oxaloacetate + Pyruvate (R00350, EC 4.1.3.17). Catalysed by 4-hydroxy-4-methyl-2-oxoglutarate aldolase: Vapar_5585, Vapar_5742, Vapar_5802, Vapar_6071.
  4-Hydroxy-2-oxoglutarate <=> Glyoxylate. 4-Hydroxy-2-oxoglutarate <=> Pyruvate + Glyoxylate (R00470, EC 4.1.3.42). Catalysed by 2-dehydro-3-deoxyphosphogluconate aldolase / (4S)-4-hydroxy-2-oxoglutarate aldolase: Vapar_3707.
  L-Asparagine <=> L-Aspartate. L-Asparagine + H2O <=> L-Aspartate + Ammonia (R00485, EC 3.5.1.1, 3.5.1.38). Catalysed by L-asparaginase: Vapar_2637; glutamin-(asparagin-)ase: Vapar_4748; L-asparaginase / beta-aspartyl-peptidase: Vapar_3001.
  Formamide <=> Ammonia. Formamide + H2O <=> Formate + Ammonia (R00524, EC 3.5.1.49). Catalysed by formamidase: Vapar_3140.
  Nitrile <=> Ammonia. Nitrile + 2 H2O <=> Carboxylate + Ammonia (R00540, EC 3.5.5.1). Catalysed by nitrilase: Vapar_0561, Vapar_0653, Vapar_2541.
  ITP <=> IMP. ITP + H2O <=> IMP + Diphosphate (R00720, EC 3.6.1.66). Catalysed by XTP/dITP diphosphohydrolase: Vapar_4324.
  ITP <=> IDP. ATP + IDP <=> ADP + ITP (R00722, EC 2.7.4.6). Catalysed by nucleoside-diphosphate kinase: Vapar_2183.
  Ethanol <=> Acetaldehyde. Ethanol + NAD+ <=> Acetaldehyde + NADH + H+ (R00754, EC 1.1.1.1). Catalysed by S-(hydroxymethyl)glutathione dehydrogenase / alcohol dehydrogenase: Vapar_1703.
  Mannitol <=> D-Fructose. Mannitol + NAD+ <=> D-Fructose + NADH + H+ (R00868, EC 1.1.1.11). Catalysed by D-arabinitol 4-dehydrogenase: Vapar_1112.
  D-Ribose <=> D-Ribose 5-phosphate. ATP + D-Ribose <=> ADP + D-Ribose 5-phosphate (R01051, EC 2.7.1.15). Catalysed by ribokinase: Vapar_4640.
  ADP-ribose <=> D-Ribose 5-phosphate. ADP-ribose + H2O <=> AMP + D-Ribose 5-phosphate (R01054, EC 3.6.1.13, 3.6.1.-). Catalysed by ADP-ribose diphosphatase: Vapar_3495.
  O-Acetyl-L-homoserine <=> L-Homocysteine. O-Acetyl-L-homoserine + Hydrogen sulfide <=> L-Homocysteine + Acetate (R01287, EC 2.5.1.49). Catalysed by O-acetylhomoserine (thiol)-lyase: Vapar_1678, Vapar_2972.
  Phenyllactate <=> Phenylpyruvate. Phenyllactate + NAD+ <=> Phenylpyruvate + NADH + H+ (R01370, EC 1.1.1.237). Catalysed by hydroxycarboxylate dehydrogenase B: Vapar_0782.
  Phenyllactate <=> Phenylpyruvate. Phenyllactate + NADP+ <=> Phenylpyruvate + NADPH + H+ (R01371, EC 1.1.1.237). Catalysed by hydroxycarboxylate dehydrogenase B: Vapar_0782.
  Acyl-[acyl-carrier protein] <=> trans-2,3-Dehydroacyl-[acyl-carrier protein]. Acyl-[acyl-carrier protein] + NADP+ <=> trans-2,3-Dehydroacyl-[acyl-carrier protein] + NADPH + H+ (R01404, EC 1.3.1.10). Catalysed by enoyl-[acyl-carrier protein] reductase I: Vapar_2740.
  5-Methylcytosine <=> Thymine. 5-Methylcytosine + H2O <=> Thymine + Ammonia (R01411, EC 3.5.4.1). Catalysed by cytosine/creatinine deaminase: Vapar_2654, Vapar_4756, Vapar_5141.
  D-Xylose <=> D-Xylonolactone. D-Xylose + NAD+ <=> D-Xylonolactone + NADH + H+ (R01429, EC 1.1.1.175). Catalysed by D-xylose 1-dehydrogenase: Vapar_1041, Vapar_5073.
  D-Xylonolactone <=> D-Xylonate. D-Xylonolactone + H2O <=> D-Xylonate (R02427, EC 3.1.1.110). Catalysed by xylono-1,5-lactonase: Vapar_1040.
  Cob(I)alamin <=> Cobamide coenzyme. ATP + Cob(I)alamin <=> Triphosphate + Cobamide coenzyme (R01492, EC 2.5.1.17). Catalysed by cob(I)alamin adenosyltransferase: Vapar_0054; cob(I)alamin adenosyltransferase: Vapar_2553.
  Deoxycytidine <=> dCMP. dCMP + H2O <=> Deoxycytidine + Orthophosphate (R01664, EC 3.1.3.5). Catalysed by 5'-nucleotidase: Vapar_1070, Vapar_3482; 5'/3'-nucleotidase: Vapar_1797.
  Pyridoxal <=> Pyridoxine. Pyridoxine + NADP+ <=> Pyridoxal + NADPH + H+ (R01708, EC 1.1.1.65). Catalysed by pyridoxine 4-dehydrogenase: Vapar_6037.
  Pyridoxal <=> Pyridoxamine. Pyridoxamine + H2O + Oxygen <=> Pyridoxal + Ammonia + Hydrogen peroxide (R01710, EC 1.4.3.5). Catalysed by pyridoxamine 5'-phosphate oxidase: Vapar_3713.
  Pyridoxal <=> Pyridoxine. Pyridoxine + Oxygen <=> Pyridoxal + Hydrogen peroxide (R01711, EC 1.4.3.5). Catalysed by pyridoxamine 5'-phosphate oxidase: Vapar_3713.
  (R)-S-Lactoylglutathione <=> (R)-Lactate. (R)-S-Lactoylglutathione + H2O <=> Glutathione + (R)-Lactate (R01736, EC 3.1.2.6). Catalysed by hydroxyacylglutathione hydrolase: Vapar_2338.
  2-Keto-D-gluconic acid <=> D-Gluconic acid. D-Gluconic acid + NADP+ <=> 2-Keto-D-gluconic acid + NADPH + H+ (R01739, EC 1.1.1.215). Catalysed by glyoxylate/hydroxypyruvate/2-ketogluconate reductase: Vapar_1774.
  2-Keto-D-gluconic acid <=> D-Gluconic acid. D-Gluconic acid + FAD <=> 2-Keto-D-gluconic acid + FADH2 (R01741, EC 1.1.99.3). Catalysed by gluconate 2-dehydrogenase alpha chain: Vapar_5399; gluconate 2-dehydrogenase gamma chain: Vapar_5398.
  O-Acetyl-L-homoserine <=> L-Homoserine. Acetyl-CoA + L-Homoserine <=> CoA + O-Acetyl-L-homoserine (R01776, EC 2.3.1.31). Catalysed by homoserine O-acetyltransferase/O-succinyltransferase: Vapar_5288, Vapar_5780.
  O-Acetyl-L-homoserine <=> L-Homocysteine. O-Acetyl-L-homoserine + Thiosulfate + Thioredoxin + H+ <=> L-Homocysteine + Sulfite + Thioredoxin disulfide + Acetate (R02026). Catalysed by O-acetylhomoserine (thiol)-lyase: Vapar_1678, Vapar_2972.
  Imidazole-4-acetaldehyde <=> Imidazole-4-acetate. Imidazole-4-acetaldehyde + NAD+ + H2O <=> Imidazole-4-acetate + NADH + H+ (R04065, EC 1.2.1.3). Catalysed by aldehyde dehydrogenase (NAD+): Vapar_1651, Vapar_2344, Vapar_5977, Vapar_6271.
  Arachidonate <=> Phosphatidylcholine. Phosphatidylcholine + H2O <=> 1-Acyl-sn-glycero-3-phosphocholine + Arachidonate (R01317, EC 3.1.1.4). Catalysed by phospholipase A1/A2: Vapar_0719.
  Nicotinamide-beta-riboside <=> Nicotinamide D-ribonucleotide. Nicotinamide D-ribonucleotide + H2O <=> Nicotinamide-beta-riboside + Orthophosphate (R02323, EC 3.1.3.5). Catalysed by 5'-nucleotidase: Vapar_1070, Vapar_3482; 5'/3'-nucleotidase: Vapar_1797.
  Nicotinamide D-ribonucleotide <=> NAD+. ATP + Nicotinamide D-ribonucleotide <=> Diphosphate + NAD+ (R00137, EC 2.7.7.1, 2.7.7.18). Catalysed by nicotinate-nucleotide adenylyltransferase: Vapar_2686; bifunctional NMN adenylyltransferase/nudix hydrolase: Vapar_6285.
  Nicotinamide D-ribonucleotide <=> Nicotinate D-ribonucleotide. Nicotinamide D-ribonucleotide + H2O <=> Nicotinate D-ribonucleotide + Ammonia (R02322, EC 3.5.1.42). Catalysed by nicotinamide-nucleotide amidase: Vapar_0483, Vapar_2030.
  L-Rhamnonate <=> 2-Dehydro-3-deoxy-L-rhamnonate. L-Rhamnonate <=> 2-Dehydro-3-deoxy-L-rhamnonate + H2O (R03774, EC 4.2.1.90). Catalysed by L-rhamnonate dehydratase: Vapar_1308.
  2-Dehydro-3-deoxy-L-rhamnonate <=> 2,4-Diketo-3-deoxy-L-fuconate. 2-Dehydro-3-deoxy-L-rhamnonate + NAD+ <=> 2,4-Diketo-3-deoxy-L-fuconate + NADH + H+ (R11339, EC 1.1.1.401). Catalysed by 2-dehydro-3-deoxy-L-rhamnonate dehydrogenase (NAD+): Vapar_0789.
  2,4-Diketo-3-deoxy-L-fuconate <=> (S)-Lactate. 2,4-Diketo-3-deoxy-L-fuconate + H2O <=> (S)-Lactate + Pyruvate (R10691, EC 3.7.1.26). Catalysed by 2,4-didehydro-3-deoxy-L-rhamnonate hydrolase: Vapar_0616, Vapar_0790.
  Deoxyuridine <=> dUMP. dUMP + H2O <=> Deoxyuridine + Orthophosphate (R02102, EC 3.1.3.5). Catalysed by 5'-nucleotidase: Vapar_1070, Vapar_3482; 5'/3'-nucleotidase: Vapar_1797.
  (R)-Lactaldehyde <=> Methylglyoxal. (R)-Lactaldehyde + NAD+ <=> Methylglyoxal + NADH + H+ (R02527, EC 1.1.1.79). Catalysed by glyoxylate/hydroxypyruvate reductase: Vapar_4717, Vapar_5231, Vapar_5630.
  (R)-S-Lactoylglutathione <=> Methylglyoxal. (R)-S-Lactoylglutathione <=> Glutathione + Methylglyoxal (R02530, EC 4.4.1.5). Catalysed by lactoylglutathione lyase: Vapar_1699, Vapar_2133, Vapar_3703.

Name of this pathway: Metabolic pathways - Variovorax paradoxus S110
KEGG pathway vap01100
